Pyruvate metabolism in an organism or community that the file does not name
Subsystem of ModelinRefCondition_for (SystemsBioinformatics/cbmpy), a genome-scale metabolic model of an organism or community that the file does not name. It holds 5 reactions.
The model file names no subsystems; reactions are grouped by the subsystem or pathway that their identifiers have in BiGG, VMH, KEGG or MetaCyc, so a group may be only a fragment of its pathway.

1. D-Lactaldehyde_NAD+ oxidoreductase (glutathione-formylating)
   NAD+ + Reduced glutathione + D-Lactaldehyde ⇌ H+ + NADH + (R)-S-Lactoylglutathione  (cytosol)

2. D-lactate dehydrogenase, EC 1.1.1.28
   NAD+ + D-Lactate ⇌ H+ + NADH + Pyruvate  (cytosol)

3. acetate kinase, EC 2.7.2.1, 2.7.2.15
   ATP + Acetate ⇌ ADP + Acetyl phosphate  (cytosol)

4. phosphotransacetylase, EC 2.3.1.8
   Acetyl-CoA + Phosphate ⇌ CoA + Acetyl phosphate  (cytosol)

5. acetyl-CoA synthetase, EC 6.2.1.1
   ATP + CoA + Acetate → Diphosphate + Acetyl-CoA + AMP  (cytosol)